MAGs_co_8030 (ParkinsonLab/ChickenGIT_modeling): BIFIDOSHUNT2
Organism: an organism or community that the file does not name
5 reactions and 4 genes.

1. 2-phospho-D-glycerate hydro-lyase (phosphoenolpyruvate-forming), EC 4.2.1.11
   2-Phospho-D-glycerate ⇌ H2O + Phosphoenolpyruvate  (cytosol)
   Genes: MAGs_co_8030_fna62_6882_8087
   KEGG R00658; MetaNetX MNXR97932

2. 2,3-bisphospho-D-glycerate 2-phosphohydrolase, EC 5.4.2.11, 3.1.3.13
   H2O + DPG → 2 H+ + Phosphate + 3-Phosphoglycerate  (cytosol)
   Genes: MAGs_co_8030_fna21_4105_2873

3. ATP:3-phospho-D-glycerate 1-phosphotransferase, EC 2.7.2.3
   ATP + 3-Phosphoglycerate ⇌ ADP + 1,3-Bisphospho-D-glycerate  (cytosol)
   Genes: MAGs_co_8030_fna29_5724_4525
   KEGG R01512; MetaNetX MNXR102538

4. 2-Phospho-D-glycerate 2,3-phosphomutase, EC 5.4.2.12
   2-Phospho-D-glycerate ⇌ 3-Phosphoglycerate  (cytosol)
   Genes: MAGs_co_8030_fna21_4105_2873 or MAGs_co_8030_fna34_4388_3159
   KEGG R01518; MetaNetX MNXR102547

5. 3-Phospho-D-erythronate hydro-lyase, EC 4.2.1.11
   3-Phospho-D-erythronate ⇌ H2O + Phosphoenol-4-deoxy-3-tetrulosonate  (cytosol)
   Genes: MAGs_co_8030_fna62_6882_8087
   KEGG R04206; MetaNetX MNXR108733

Genes: MAGs_co_8030_fna62_6882_8087, MAGs_co_8030_fna29_5724_4525, MAGs_co_8030_fna21_4105_2873, MAGs_co_8030_fna34_4388_3159